Nitrogen cycle - Pseudopedobacter saltans
KEGG pathway psn01310
Organism: Pseudopedobacter saltans (Prokaryotes > Bacteria > Bacteroidota > Pseudopedobacter)
The steps and any description are KEGG's general ones. This genome's genes are matched to them by orthology.
Class: Pathway map

## Reactions
* Nitrous oxide => Nitrogen. Nitrogen + 2 Ferricytochrome c + H2O <=> Nitrous oxide + 2 Ferrocytochrome c + 2 H+ (R02804, EC 1.7.2.4). Catalysed by nitrous-oxide reductase: Pedsa_3647.
